Biotin metabolism in Desulfovibrio desulfuricans ATCC 27774
Subsystem of KBase model GCF_000022125.1, a genome-scale metabolic model of Desulfovibrio desulfuricans ATCC 27774. It holds 3 reactions and 3 genes.
The model file names no subsystems; reactions are grouped by the subsystem or pathway that their identifiers have in BiGG, VMH, KEGG or MetaCyc, so a group may be only a fragment of its pathway.

1. 6-Carboxyhyxanoate:CoA ligase (AMP-forming) (rxn02296_c0), EC 6.2.1.14
   ATP + CoA + Pimelate -> PPi + AMP + H+ + Pimeloyl-CoA  (cytosol)
   Genes: DDES_RS02220

2. 6-Carboxyhexanoyl-CoA:L-alanine C-carboxyhexanoyltransferase (decarboxylating) (rxn02297_c0), EC 2.3.1.47
   L-Alanine + H+ + Pimeloyl-CoA -> CoA + CO2 + 8-Amino-7-oxononanoate  (cytosol)
   Genes: DDES_RS02215

3. S-Adenosyl-L-methionine:8-amino-7-oxononanoate aminotransferase (rxn02312_c0), EC 2.6.1.62
   S-Adenosyl-L-methionine + 8-Amino-7-oxononanoate <-> 7-8-Diaminononanoate + S-Adenosyl-4-methylthio-2-oxobutanoate  (cytosol)
   Genes: DDES_RS06830

Genes: DDES_RS06830, DDES_RS02220, DDES_RS02215